AGORA2 Streptococcus agalactiae STIR CD 23: Cell wall biosynthesis
Organism: Streptococcus agalactiae STIR CD 23
61 reactions and 35 genes.

1. R07384 (CDPEAS)
   CMP + 2 H+ + Plasmenylethanolamine <-> 1-Alkenyl-2-acylglycerol + CDP-ethanolamine(1-)  (cytosol)
   Genes: SAG0127_RS113710 or mraY
   MetaNetX MNXR17268

2. CDP-glycerol polyglycerophosphate glycerophosphotransferase (CDPGLYCGPT)
   N-Acetyl-beta-D-mannosaminyl-1,4-N-acetyl-D- glucosaminyldiphosphoundecaprenol + 45 CDPglycerol <-> 45 CMP + 45 H+ + Prenol-45n teichoic acid  (cytosol)
   MetaNetX MNXR28650

3. D-alanine-polyphosphoribitol ligase (ALAPGPL)
   45 D-alanine + 45 ATP + Prenol-45n teichoic acid -> 45 AMP + 45 H2O + 45 Diphosphate + Prenol-45n teichoic acid-alanine substituted  (cytosol)
   Genes: SAG0127_RS111335 and SAG0127_RS111340 and (SAG0127_RS111330 or dltC) and SAG0127_RS111325
   MetaNetX MNXR28649

4. Teichoic acid D-alanine substituted export (TECAAE)
   Peptidoglycan polymer (n-1 subunits) + Prenol-45n teichoic acid-alanine substituted <-> glycerol teichoic acid (n=45), linked, D-ala substituted + Undecaprenyl phosphate  (cytosol)
   MetaNetX MNXR28654

5. UDP-N-acetylglucosamine:undecaprenylphosphate N-acetylglucosamine -1-phosphate transferase (ACGAMT), EC 2.7.8.33
   UDP-N-acetyl-alpha-D-glucosamine(2-) + Undecaprenyl phosphate -> UMP + Undecaprenyl diphospho N-acetyl-glucosamine  (cytosol)
   Genes: SAG0127_RS116050
   MetaNetX MNXR81467

6. Minor teichoic acid synthesis (n=30) (TECA4S)
   H2O + 30 UDP-N-acetyl-D-galactosamine(2-) + 30 UDPglucose <-> minor teichoic acid (acetylgalactosamine glucose phosphate, n=30) + 30 UDP + 30 UMP  (cytosol)
   MetaNetX MNXR84311

7. phospho-N-acetylmuramoyl-pentapeptide-transferase (gamma-glutamate) (PAPPT2), EC 2.7.8.13
   UDP-N-acetylmuramoyl-L-alanyl-gamma-D-glutamyl-L-lysyl-D-alanyl-D-alanine + Undecaprenyl phosphate -> Undecaprenyl-diphospho-N-acetylmuramoyl-L-alanyl-gamma-D-glutamyl-L-lysyl-D-alanyl-D-alanine + UMP  (cytosol)
   Genes: mraY or SAG0127_RS113710
   MetaNetX MNXR55822

8. UDP-N-acetylglucosamine-N-acetylmuramyl-(pentapeptide)pyrophosphoryl-undecaprenol N-acetylglucosamine transferase (UAGPT2), EC 2.4.1.227
   Undecaprenyl-diphospho-N-acetylmuramoyl-L-alanyl-gamma-D-glutamyl-L-lysyl-D-alanyl-D-alanine + UDP-N-acetyl-alpha-D-glucosamine(2-) -> H+ + Undecaprenyl-diphospho-N-acetylmuramoyl-(N-acetylglucosamine)-L-alanyl-gamma-D-glutamyl-L-lysyl-D-alanyl-D-alanine + UDP  (cytosol)
   Genes: SAG0127_RS119750 or QOR44_RS02635
   MetaNetX MNXR55984

9. glutamine synthetase (uaaGgla) (GLNSP2), EC 6.3.1.2
   ATP + Ammonium + Undecaprenyl-diphospho-N-acetylmuramoyl-(N-acetylglucosamine)-L-alanyl-gamma-D-glutamyl-L-lysyl-D-alanyl-D-alanine -> ADP + H+ + phosphate + Undecaprenyl-diphospho-N-acetylmuramoyl-(N-acetylglucosamine)-L-alanyl-D-isoglutaminyl-L-lysyl-D-alanyl-D-alanine  (cytosol)
   Genes: SAG0127_RS111205
   MetaNetX MNXR83020

10. phospho-N-acetylmuramoyl-pentapeptide-transferase (meso-2,6-diaminopimelate) (PAPPT3), EC 2.7.8.13
   Undecaprenyl phosphate + UDP-N-acetylmuramoyl-L-alanyl-D-glutamyl-meso-2,6-diaminopimeloyl-D-alanyl-D-alanine -> Undecaprenyl-diphospho-N-acetylmuramoyl-L-alanyl-D-glutamyl-meso-2,6-diaminopimeloyl-D-alanyl-D-alanine + UMP  (cytosol)
   Genes: mraY or SAG0127_RS113710
   MetaNetX MNXR4101

11. UDP-N-acetylglucosamine-N-acetylmuramyl-(pentapeptide)pyrophosphoryl-undecaprenol N-acetylglucosamine transferase (UAGPT3), EC 2.4.1.227
   UDP-N-acetyl-alpha-D-glucosamine(2-) + Undecaprenyl-diphospho-N-acetylmuramoyl-L-alanyl-D-glutamyl-meso-2,6-diaminopimeloyl-D-alanyl-D-alanine -> H+ + Undecaprenyl-diphospho-N-acetylmuramoyl-(N-acetylglucosamine)-L-ala-D-glu-meso-2,6-diaminopimeloyl-D-ala-D-ala + UDP  (cytosol)
   Genes: SAG0127_RS119750 or QOR44_RS02635
   MetaNetX MNXR55985

12. glutamine synthetase (uaagmda) (GLNSP3), EC 6.3.1.2
   ATP + Ammonium + Undecaprenyl-diphospho-N-acetylmuramoyl-(N-acetylglucosamine)-L-ala-D-glu-meso-2,6-diaminopimeloyl-D-ala-D-ala -> ADP + H+ + phosphate + Undecaprenyl-diphospho-N-acetylmuramoyl-(N-acetylglucosamine)-L-alanyl-D-glutaminyl-meso-2,6-diaminopimeloyl-D-alanyl-D-alanine  (cytosol)
   Genes: SAG0127_RS111205
   MetaNetX MNXR83021

13. Peptidoglycan subunit synthesis (PEPGLY)
   Peptidoglycan polymer (n-1 subunits) + H+ + Undecaprenyl-diphospho-N-acetylmuramoyl-(N-acetylglucosamine)-L-ala-D-glu-meso-2,6-diaminopimeloyl-D-ala-D-ala -> Peptidoglycan polymer (n subunits) + CO2 + Undecaprenyl diphosphate  (cytosol)
   Genes: SAG0127_RS115485 or SAG0127_RS117160 or SAG0127_RS112120
   MetaNetX MNXR67415

14. undecaprenyl-diphosphatase (UDCPDP), EC 3.6.1.27
   H2O + Undecaprenyl diphosphate -> H+ + phosphate + Undecaprenyl phosphate  (cytosol)
   Genes: SAG0127_RS116060 or WP_000905325.1
   MetaNetX MNXR55989

15. Teichoic acid glucose substituted export (TECAGE)
   Peptidoglycan polymer (n-1 subunits) + Prenol-45n teichoic acid-glucose substituted <-> glycerol teichoic acid (n=45), linked, glucose substituted + Undecaprenyl phosphate  (cytosol)
   MetaNetX MNXR28653

16. Teichoic acid unsubstituted export (TECAUE)
   Peptidoglycan polymer (n-1 subunits) + Prenol-45n teichoic acid <-> glycerol teichoic acid (n=45), linked, unsubstituted + Undecaprenyl phosphate  (cytosol)
   MetaNetX MNXR28652

17. Polyglycerol-phosphate alpha-glucosyltransferase (PGPGT)
   Prenol-45n teichoic acid + 45 UDPglucose <-> 45 H+ + Prenol-45n teichoic acid-glucose substituted + 45 UDP  (cytosol)
   MetaNetX MNXR80491

18. Ethanolamine ammonia-lyase (ETHAAL), EC 4.3.1.7
   Ethanolamine -> Acetaldehyde + Ammonium  (cytosol)
   Genes: SAG0127_RS111825 or WP_000572890.1
   Rhea 15316; KEGG R00749; MetaNetX MNXR97968

19. glucosamine-1-phosphate N-acetyltransferase (G1PACT), EC 2.3.1.157
   Acetyl-CoA + D-Glucosamine 1-phosphate -> N-Acetyl-D-glucosamine 1-phosphate + CoA + H+  (cytosol)
   Genes: 1154851.3.597_5_4.peg
   MetaNetX MNXR2417

20. glutamine synthetase (uaaAgld) (GLNSP1), EC 6.3.1.2
   ATP + Ammonium + Undecaprenyl-diphospho-N-acetylmuramoyl-(N-acetylglucosamine)-L-alanyl-D-glutamyl-L-lysyl-D-alanyl-D-alanine -> ADP + H+ + phosphate + Undecaprenyl-diphospho-N-acetylmuramoyl-(N-acetylglucosamine)-L-alanyl-D-glutaminyl-L-lysyl-D-alanyl-D-alanine  (cytosol)
   Genes: SAG0127_RS111205
   MetaNetX MNXR83019

21. Hexadecanoyl(palmitoyl)-glycerol-3-phosphate O-acyltransferase (HDG3PACT)
   Glycerol 3-phosphate + fa6coa,Iso-C16:0 CoA Isohexadecanoyl-CoA <-> 1-hexadecanoyl-sn-glycerol 3-phosphate + CoA  (cytosol)
   Genes: WP_001021317.1 or (SAG0127_RS117360 and SAG0127_RS111700)
   MetaNetX MNXR80496

22. isoheptadecanoyl-UDP-glucosyltransferase (monoglucosyl) (IHDUDPMG)
   1,2-Diisoheptadecanoyl-sn-glycerol + UDPglucose <-> H+ + Monoglucosyl-1,2 diisoheptadecanoylglycerol + UDP  (cytosol)
   MetaNetX MNXR80528

23. isoheptadecanoyl-UDP-glucosyltransferase (diglucosyl) (IHDUDPG)
   Monoglucosyl-1,2 diisoheptadecanoylglycerol + UDPglucose <-> Diglucosyl-1,2 diisoheptadecanoylglycerol + H+ + UDP  (cytosol)
   MetaNetX MNXR80519

24. isoheptadecanoyl-lipoteichoic acid synthesis (n=24), linked, unsubstituted (TECA1SI17), EC 2.7.8.12
   24 CDPglycerol + Diglucosyl-1,2 diisoheptadecanoylglycerol <-> 24 CMP + 24 H+ + Isoheptadecanoyllipoteichoic acid (n=24), linked, unsubstituted  (cytosol)
   MetaNetX MNXR28749

25. Isoheptadecanoyl-lipoteichoic acid synthesis n=24 linked glucose substituted (TECA2SI17)
   Isoheptadecanoyllipoteichoic acid (n=24), linked, unsubstituted + 24 UDPglucose <-> 24 H+ + Isoheptadecanoyllipoteichoic acid (n=24), linked, glucose substituted + 24 UDP  (cytosol)
   MetaNetX MNXR80537

26. Isoheptadecanoyl-lipoteichoic acid synthesis n=24 unlinked D-alanine substituted (TECA3SI17)
   24 D-alanine + 24 ATP + Isoheptadecanoyllipoteichoic acid (n=24), linked, unsubstituted -> 24 AMP + 24 H2O + Isoheptadecanoyllipoteichoic acid (n=24), linked, D-alanine substituted + 24 Diphosphate  (cytosol)
   Genes: SAG0127_RS111325
   MetaNetX MNXR28776

27. isoheptadecanoyl-lipoteichoic acid synthesis (n=24), linked, N-acetylglucosamine substituted (TECA5SI17), EC 2.7.8.-
   Isoheptadecanoyllipoteichoic acid (n=24), linked, unsubstituted + 24 UDP-N-acetyl-alpha-D-glucosamine(2-) <-> 24 H+ + Isoheptadecanoyllipoteichoic acid (n=24), linked, N-acetyl-D-glucosamine + 24 UDP  (cytosol)
   Genes: SAG0127_RS116050
   MetaNetX MNXR67457

28. phosphoglucosamine mutase (PGAMT), EC 5.4.2.10
   D-Glucosamine 1-phosphate <-> D-Glucosamine 6-phosphate  (cytosol)
   Genes: 1154851.3.865_3.peg
   MetaNetX MNXR4183

29. Stearoyl-glycerol-3-phosphate O-acyltransferase (SGAT)
   Glycerol 3-phosphate + Stearoyl-CoA (n-C18:0CoA) -> 1-octadecanoyl-sn-glycerol 3-phosphate + CoA  (cytosol)
   Genes: WP_001021317.1 or (SAG0127_RS111700 and SAG0127_RS117360)
   MetaNetX MNXR92341

30. Stearoyl-UDP-glucosyltransferase monoglucosyl (SUDPMGT)
   1,2-Diacyl-sn-glycerol (dioctadecanoyl, n-C18:0) + UDPglucose -> H+ + Monoglucosyl-1,2 distearoylglycerol + UDP  (cytosol)
   MetaNetX MNXR94335

31. Stearoyl-UDP-glucosyltransferase diglucosyl (SUDPDGT)
   Monoglucosyl-1,2 distearoylglycerol + UDPglucose -> Diglucosyl-1,2 distearoylglycerol + H+ + UDP  (cytosol)
   MetaNetX MNXR80518

32. stearoyl-lipoteichoic acid synthesis (n=24), linked, unsubstituted (TECA1S180), EC 2.7.8.12
   24 CDPglycerol + Diglucosyl-1,2 distearoylglycerol <-> 24 CMP + 24 H+ + Stearoyllipoteichoic acid (n=24), linked, unsubstituted  (cytosol)
   MetaNetX MNXR28748

33. Stearoyl-lipoteichoic acsd synthesis n=24 linked glucose substituted (TECA2S180)
   Stearoyllipoteichoic acid (n=24), linked, unsubstituted + 24 UDPglucose <-> 24 H+ + Stearoyllipoteichoic acid (n=24), linked, glucose substituted + 24 UDP  (cytosol)
   MetaNetX MNXR80536

34. Stearoyl-lipoteichoic acid synthesis n=24 unlinked D-alanine substituted (TECA3S180)
   24 D-alanine + 24 ATP + Stearoyllipoteichoic acid (n=24), linked, unsubstituted -> 24 AMP + 24 H2O + 24 Diphosphate + Stearoyllipoteichoic acid (n=24), linked, D-alanine substituted  (cytosol)
   Genes: SAG0127_RS111325
   MetaNetX MNXR28775

35. stearoyl-lipoteichoic acid synthesis (n=24), linked, N-acetylglucosamine substituted (TECA5S180), EC 2.7.8.-
   Stearoyllipoteichoic acid (n=24), linked, unsubstituted + 24 UDP-N-acetyl-alpha-D-glucosamine(2-) <-> 24 H+ + Stearoyllipoteichoic acid (n=24), linked, N-acetyl-D-glucosamine + 24 UDP  (cytosol)
   Genes: SAG0127_RS116050
   MetaNetX MNXR67456

36. Tetradecanoyl-CoA(myristoyl)-glycerol-3-phosphate O-acyltransferase (TDG3PACT)
   Glycerol 3-phosphate + Tetradecanoyl-CoA (n-C14:0CoA) <-> 1-tetradecanoyl-sn-glycerol 3-phosphate + CoA  (cytosol)
   Genes: WP_001021317.1 or (SAG0127_RS111700 and SAG0127_RS117360)
   MetaNetX MNXR28660

37. DTDP-4-Dehydrorhamnose 3, 5-Epimerase (TDPDRE), EC 5.1.3.13
   dTDP-4-dehydro-6-deoxy-alpha-D-glucose(2-) -> dTDP-4-dehydro-6-deoxy-L-mannose(2-)  (cytosol)
   Genes: WP_000139154.1 or SAG0127_RS114000
   MetaNetX MNXR74752

38. anteisoheptadecanoyl-lipoteichoic acid synthesis (n=24), linked, unsubstituted (TECA1SAI17), EC 2.7.8.12
   24 CDPglycerol + Diglucosyl-1,2 dianteisoheptadecanoylglycerol <-> Anteisoheptadecanoyllipoteichoic acid (n=24), linked, unsubstituted + 24 CMP + 24 H+  (cytosol)
   MetaNetX MNXR28750

39. Anteisoheptadecanoyl-lipoteichoic acid synthesis n=24 linked glucose substituted (TECA2SAI17)
   Anteisoheptadecanoyllipoteichoic acid (n=24), linked, unsubstituted + 24 UDPglucose <-> Anteisoheptadecanoyllipoteichoic acid (n=24), linked, glucose substituted + 24 H+ + 24 UDP  (cytosol)
   MetaNetX MNXR80538

40. Anteisoheptadecanoyl-lipoteichoic acid synthesis n=24 unlinked D-alanine substituted (TECA3SAI17)
   Anteisoheptadecanoyllipoteichoic acid (n=24), linked, unsubstituted + 24 D-alanine + 24 ATP -> Anteisoheptadecanoyllipoteichoic acid (n=24), linked, D-alanine substituted + 24 AMP + 24 H2O + 24 Diphosphate  (cytosol)
   Genes: SAG0127_RS111325
   MetaNetX MNXR28777

41. anteisoheptadecanoyl-lipoteichoic acid synthesis (n=24), linked, N-acetylglucosamine substituted (TECA5SAI17), EC 2.7.8.-
   Anteisoheptadecanoyllipoteichoic acid (n=24), linked, unsubstituted + 24 UDP-N-acetyl-alpha-D-glucosamine(2-) <-> Anteisoheptadecanoyllipoteichoic acid (n=24), linked, N-acetyl-D-glucosamine + 24 H+ + 24 UDP  (cytosol)
   Genes: SAG0127_RS116050
   MetaNetX MNXR67458

42. Myristoyl-lipoteichoic acid synthesis n=24 unlinked D-alanine substituted (TECA3S140)
   24 D-alanine + 24 ATP + Myristoyllipoteichoic acid (n=24), linked, unsubstituted -> 24 AMP + 24 H2O + Myristoyllipoteichoic acid (n=24), linked, D-alanine substituted + 24 Diphosphate  (cytosol)
   Genes: SAG0127_RS111325
   MetaNetX MNXR94336

43. Palmitoyl-lipoteichoic acid synthesis n=24 unlinked D-alanine substituted (TECA3S160)
   24 D-alanine + 24 ATP + Palmitoyllipoteichoic acid (n=24), linked, unsubstituted -> 24 AMP + 24 H2O + Palmitoyllipoteichoic acid (n=24), linked, D-alanine substituted + 24 Diphosphate  (cytosol)
   Genes: SAG0127_RS111325
   MetaNetX MNXR28773

44. Anteisopentadecanoyl-lipoteichoic acid synthesis n=24 unlinked D-alanine substituted (TECA3SAI15)
   Anteisopentadecanoyllipoteichoic acid (n=24), linked, unsubstituted + 24 D-alanine + 24 ATP -> Anteisopentadecanoyllipoteichoic acid (n=24), linked, D-alanine substituted + 24 AMP + 24 H2O + 24 Diphosphate  (cytosol)
   Genes: SAG0127_RS111325
   MetaNetX MNXR80543

45. Isotetradecanoyl-lipoteichoic acid synthesis n=24 unlinked D-alanine substituted (TECA3SI14)
   24 D-alanine + 24 ATP + Isotetradecanoyllipoteichoic acid (n=24), linked, unsubstituted -> 24 AMP + 24 H2O + Isotetradecanoyllipoteichoic acid (n=24), linked, D-alanine substituted + 24 Diphosphate  (cytosol)
   Genes: SAG0127_RS111325
   MetaNetX MNXR28778

46. Isopentadecanoyl-lipoteichoic acid synthesis n=24 unlinked D-alanine substituted (TECA3SI15)
   24 D-alanine + 24 ATP + Isopentadecanoyllipoteichoic acid (n=24), linked, unsubstituted -> 24 AMP + 24 H2O + Isopentadecanoyllipoteichoic acid (n=24), linked, D-alanine substituted + 24 Diphosphate  (cytosol)
   Genes: SAG0127_RS111325
   MetaNetX MNXR28779

47. Isohexadecanoyl-lipoteichoic acid synthesis n=24 unlinked D-alanine substituted (TECA3SI16)
   24 D-alanine + 24 ATP + Isohexadecanoyllipoteichoic acid (n=24), linked, unsubstituted -> 24 AMP + 24 H2O + Isohexadecanoyllipoteichoic acid (n=24), linked, D-alanine substituted + 24 Diphosphate  (cytosol)
   Genes: SAG0127_RS111325
   MetaNetX MNXR28781

48. myristoyl-lipoteichoic acid synthesis (n=24), linked, N-acetylglucosamine substituted (TECA5S140), EC 2.7.8.-
   Myristoyllipoteichoic acid (n=24), linked, unsubstituted + 24 UDP-N-acetyl-alpha-D-glucosamine(2-) <-> 24 H+ + Myristoyllipoteichoic acid (n=24), linked, N-acetyl-D-glucosamine + 24 UDP  (cytosol)
   Genes: SAG0127_RS116050
   MetaNetX MNXR67455

49. palmitoyl-lipoteichoic acid synthesis (n=24), linked, N-acetylglucosamine substituted (TECA5S160), EC 2.7.8.-
   Palmitoyllipoteichoic acid (n=24), linked, unsubstituted + 24 UDP-N-acetyl-alpha-D-glucosamine(2-) <-> 24 H+ + Palmitoyllipoteichoic acid (n=24), linked, N-acetyl-D-glucosamine + 24 UDP  (cytosol)
   Genes: SAG0127_RS116050
   MetaNetX MNXR67454

50. anteisopentadecanoyl-lipoteichoic acid synthesis (n=24), linked, N-acetylglucosamine substituted (TECA5SAI15), EC 2.7.8.-
   Anteisopentadecanoyllipoteichoic acid (n=24), linked, unsubstituted + 24 UDP-N-acetyl-alpha-D-glucosamine(2-) <-> Anteisopentadecanoyllipoteichoic acid (n=24), linked, N-acetyl-D-glucosamine + 24 H+ + 24 UDP  (cytosol)
   Genes: SAG0127_RS116050
   MetaNetX MNXR67461

51. isotetradecanoyl-lipoteichoic acid synthesis (n=24), linked, N-acetylglucosamine substituted (TECA5SI14), EC 2.7.8.-
   Isotetradecanoyllipoteichoic acid (n=24), linked, unsubstituted + 24 UDP-N-acetyl-alpha-D-glucosamine(2-) <-> 24 H+ + Isotetradecanoyllipoteichoic acid (n=24), linked, N-acetyl-D-glucosamine + 24 UDP  (cytosol)
   Genes: SAG0127_RS116050
   MetaNetX MNXR67459

52. isopentadecanoyl-lipoteichoic acid synthesis (n=24), linked, N-acetylglucosamine substituted (TECA5SI15), EC 2.7.8.-
   Isopentadecanoyllipoteichoic acid (n=24), linked, unsubstituted + 24 UDP-N-acetyl-alpha-D-glucosamine(2-) <-> 24 H+ + Isopentadecanoyllipoteichoic acid (n=24), linked, N-acetyl-D-glucosamine + 24 UDP  (cytosol)
   Genes: SAG0127_RS116050
   MetaNetX MNXR67460

53. isohexadecanoyl-lipoteichoic acid synthesis (n=24), linked, N-acetylglucosamine substituted (TECA5SI16), EC 2.7.8.-
   Isohexadecanoyllipoteichoic acid (n=24), linked, unsubstituted + 24 UDP-N-acetyl-alpha-D-glucosamine(2-) <-> 24 H+ + Isohexadecanoyllipoteichoic acid (n=24), linked, N-acetyl-D-glucosamine + 24 UDP  (cytosol)
   Genes: SAG0127_RS116050
   MetaNetX MNXR67462

54. UDP-N-acetylenolpyruvoylglucosamine reductase (UAPGR), EC 1.1.1.158
   H+ + NADPH + UDP-N-acetyl-3-O-(1-carboxyvinyl)-D-glucosamine -> NADP+ + UDP-N-acetylmuramate  (cytosol)
   Genes: SAG0127_RS120430 or murB
   MetaNetX MNXR55988

55. UDP-N-acetylmuramoyl-L-alanine synthetase (UAMAS), EC 6.3.2.8
   L-alanine + ATP + UDP-N-acetylmuramate -> ADP + H+ + phosphate + UDP-N-acetylmuramoyl-L-alanine  (cytosol)
   Genes: SAG0127_RS119290
   MetaNetX MNXR55986

56. UDP-N-acetylmuramoyl-L-alanyl-D-glutamate synthetase (UAMAGS), EC 6.3.2.9
   ATP + D-Glutamate + UDP-N-acetylmuramoyl-L-alanine -> ADP + H+ + phosphate + UDP-N-acetylmuramoyl-L-alanyl-D-glutamate  (cytosol)
   Genes: SAG0127_RS119745 or murD
   MetaNetX MNXR5205

57. UDP-N-acetylmuramoyl-L-alanyl-D-glutamate:L-lysine ligase (AMAGLL)
   ATP + L-lysine + UDP-N-acetylmuramoyl-L-alanyl-D-glutamate <-> ADP + H+ + phosphate + UDP-N-acetylmuramoyl-L-alanyl-alpha-D-glutamyl-L-lysine  (cytosol)
   Genes: SAG0127_RS113340 or WP_000412413.1

58. UDP-N-acetylmuramoyl-L-alanyl-D-glutamyl-meso-2,6-diaminopimelate synthetase (UAAGDS), EC 6.3.2.13
   meso-2,6-Diaminoheptanedioate + ATP + UDP-N-acetylmuramoyl-L-alanyl-D-glutamate -> ADP + H+ + phosphate + UDP-N-acetylmuramoyl-L-alanyl-D-gamma-glutamyl-meso-2,6-diaminopimelate  (cytosol)
   MetaNetX MNXR5186

59. UDP-N-acetylmuramoyl-L-alanyl-D-glutamyl-meso-2,6-diaminopimeloyl-D-alanyl-D-alanine synthetase (UGMDDS), EC 6.3.2.15
   D-Alanyl-D-alanine + ATP + UDP-N-acetylmuramoyl-L-alanyl-D-gamma-glutamyl-meso-2,6-diaminopimelate -> ADP + H+ + phosphate + UDP-N-acetylmuramoyl-L-alanyl-D-glutamyl-meso-2,6-diaminopimeloyl-D-alanyl-D-alanine  (cytosol)
   MetaNetX MNXR5251

60. Undecaprenyl diphosphate synthase (UDCPDPS), EC 2.5.1.31
   Farnesyl diphosphate + 8 Isopentenyl diphosphate -> 8 Diphosphate + Undecaprenyl diphosphate  (cytosol)
   Genes: SAG0127_RS111650
   MetaNetX MNXR55990

61. URFGTT, EC 2.1.1.-
   2-Octaprenyl-6-methoxy-1,4-benzoquinone + S-Adenosyl-L-methionine -> 2-Octaprenyl-3-methyl-6-methoxy-1,4-benzoquinone + S-Adenosyl-L-homocysteine + H+  (cytosol)
   Genes: 1154851.3.491_13.peg or 1154851.3.493_13.peg
   MetaNetX MNXR56039